GCA_000018045.1 (dienerlab/2026_strain_course): D-galactose degradation I (Leloir pathway)
Organism: an organism or community that the file does not name
14 reactions and 7 genes.

1. UDPglucose 4-epimerase, EC 5.1.3.2
   UDP-glucose <-> UDP-galactose  (cytosol)
   Genes: CP000822_1_1968

2. UDPglucose:alpha-D-galactose-1-phosphate uridylyltransferase, EC 2.7.7.12
   UDP-glucose + D-Galactose 1-phosphate <-> Glucose-1-phosphate + UDP-galactose  (cytosol)
   Genes: CP000822_1_1969

3. alpha-D-Glucose 1-phosphate 1,6-phosphomutase, EC 5.4.2.2
   Glucose-1-phosphate <-> D-glucose-6-phosphate  (cytosol)
   Genes: CP000822_1_2044 or CP000822_1_615

4. alpha-D-glucose 1,6-phosphomutase, EC 5.4.2.2
   Glucose-1-phosphate <-> beta-D-Glucose 6-phosphate  (cytosol)
   Genes: CP000822_1_2044 or CP000822_1_615

5. UDP-N-acetyl-D-glucosamine 4-epimerase, EC 5.1.3.2
   UDP-N-acetylglucosamine <-> UDP-N-acetyl-D-galactosamine  (cytosol)
   Genes: CP000822_1_1968

6. D-Ribose 1,5-phosphomutase, EC 5.4.2.2
   Ribose 1-phosphate <-> ribose-5-phosphate  (cytosol)
   Genes: CP000822_1_2044 or CP000822_1_2838 or CP000822_1_615

7. D-glucose 1-epimerase, EC 5.1.3.3
   D-Glucose <-> beta-D-Glucose  (cytosol)
   Genes: CP000822_1_1971

8. dTDPglucose 4-epimerase, EC 5.1.3.2
   dTDPglucose <-> dTDP-galactose  (cytosol)
   Genes: CP000822_1_1968

9. alpha-D-Hexose 1-phosphate 1,6-phosphomutase, EC 5.4.2.2
   alpha-D-Hexose 1-phosphate <-> alpha-D-Hexose 6-phosphate  (cytosol)
   Genes: CP000822_1_2044 or CP000822_1_615

10. aldose-1-epimerase, EC 5.1.3.3
   beta D-Galactose <-> Galactose  (cytosol)
   Genes: CP000822_1_1971

11. ATP:D-galactose 1-phosphotransferase, EC 2.7.1.6
   ATP + Galactose -> H+ + ADP + D-Galactose 1-phosphate  (cytosol)
   Genes: CP000822_1_1970

12. D-Ribose 1,5-phosphomutase, EC 5.4.2.2
   Ribose 1-phosphate <-> alpha-D-Ribose 5-phosphate  (cytosol)
   Genes: CP000822_1_2044 or CP000822_1_2838 or CP000822_1_615

13. ATP:D-galactose 1-phosphotransferase, EC 2.7.1.6
   ATP + beta D-Galactose -> H+ + ADP + D-Galactose 1-phosphate  (cytosol)
   Genes: CP000822_1_1970

14. ATP:D-galactose 1-phosphotransferase, EC 2.7.1.6
   ATP + alpha-D-Galactose -> H+ + ADP + D-Galactose 1-phosphate  (cytosol)
   Genes: CP000822_1_1970

Genes: CP000822_1_1968, CP000822_1_1969, CP000822_1_2044, CP000822_1_615, CP000822_1_2838, CP000822_1_1970, CP000822_1_1971